A KEGG organism pathway
Organism: Thermosynechococcus sp. CL-1 (Prokaryotes > Bacteria > Cyanobacteriota > Thermosynechococcus)
Derived from the reference map by orthology, which does not show that the pathway is active here.
Only part of this genome's gene assignments is listed here.

[Reaction sequence 1 (genes listed for only part of it)]
(1) alpha-D-Glucose => alpha-D-Glucose 6-phosphate. ATP + alpha-D-Glucose <=> ADP + alpha-D-Glucose 6-phosphate (R01786, EC 2.7.1.2). Catalysed by glucokinase: FFX45_07870; glucokinase: FFX45_06755.
(2) alpha-D-Glucose 6-phosphate <=> D-Fructose 6-phosphate (R13199, EC 5.3.1.9). Catalysed by glucose-6-phosphate isomerase: FFX45_12035.
(3) D-Fructose 6-phosphate => D-Fructose 1,6-bisphosphate. Reaction R00756 or R05805.
(4) D-Fructose 1,6-bisphosphate <=> Glycerone phosphate + D-Glyceraldehyde 3-phosphate (R01068, EC 4.1.2.13). Catalysed by fructose-bisphosphate aldolase, class II: fba (FFX45_11075).
(5) Glycerone phosphate <=> D-Glyceraldehyde 3-phosphate. D-Glyceraldehyde 3-phosphate <=> Glycerone phosphate (R01015, EC 5.3.1.1). Catalysed by triosephosphate isomerase (TIM): FFX45_01370.
(6) D-Glyceraldehyde 3-phosphate <=> 3-Phospho-D-glyceroyl phosphate. D-Glyceraldehyde 3-phosphate + Orthophosphate + NAD+ <=> 3-Phospho-D-glyceroyl phosphate + NADH + H+ (R01061, EC 1.2.1.12). Catalysed by glyceraldehyde 3-phosphate dehydrogenase (phosphorylating): gap (FFX45_06255).
(7) 3-Phospho-D-glyceroyl phosphate <=> 3-Phospho-D-glycerate. ATP + 3-Phospho-D-glycerate <=> ADP + 3-Phospho-D-glyceroyl phosphate (R01512, EC 2.7.2.3). Catalysed by phosphoglycerate kinase: FFX45_04760.
(8) 3-Phospho-D-glycerate <=> 2-Phospho-D-glycerate. Reaction R01518.
(9) 2-Phospho-D-glycerate <=> Phosphoenolpyruvate. 2-Phospho-D-glycerate <=> Phosphoenolpyruvate + H2O (R00658, EC 4.2.1.11). Catalysed by enolase 1/2/3: FFX45_10255.
(10) Phosphoenolpyruvate => Pyruvate. ATP + Pyruvate <=> ADP + Phosphoenolpyruvate (R00200, EC 2.7.1.40). Catalysed by pyruvate kinase: FFX45_00975, pyk (FFX45_04800), pyk (FFX45_09370).

[Further reactions]
D-Fructose 1,6-bisphosphate => D-Fructose 6-phosphate. D-Fructose 1,6-bisphosphate + H2O <=> D-Fructose 6-phosphate + Orthophosphate (R00762, EC 3.1.3.11). Catalysed by fructose-1,6-bisphosphatase I: FFX45_00830; fructose-1,6-bisphosphatase II / sedoheptulose-1,7-bisphosphatase: glpX (FFX45_10680).
Pyruvate + Thiamin diphosphate => 2-(alpha-Hydroxyethyl)thiamine diphosphate. Pyruvate + Thiamin diphosphate <=> 2-(alpha-Hydroxyethyl)thiamine diphosphate + CO2 (R00014, EC 1.2.4.1). Catalysed by pyruvate dehydrogenase E1 component subunit alpha: pdhA (FFX45_10565).
2-(alpha-Hydroxyethyl)thiamine diphosphate + Enzyme N6-(lipoyl)lysine <=> [Dihydrolipoyllysine-residue acetyltransferase] S-acetyldihydrolipoyllysine + Thiamin diphosphate (R03270, EC 1.2.4.1). Catalysed by pyruvate dehydrogenase E1 component subunit alpha: pdhA.
[Dihydrolipoyllysine-residue acetyltransferase] S-acetyldihydrolipoyllysine <=> Acetyl-CoA + Enzyme N6-(dihydrolipoyl)lysine. Acetyl-CoA + Enzyme N6-(dihydrolipoyl)lysine <=> CoA + [Dihydrolipoyllysine-residue acetyltransferase] S-acetyldihydrolipoyllysine (R02569, EC 2.3.1.12). Catalysed by pyruvate dehydrogenase E2 component (dihydrolipoyllysine-residue acetyltransferase): FFX45_09700.
Enzyme N6-(dihydrolipoyl)lysine <=> Enzyme N6-(lipoyl)lysine. Enzyme N6-(dihydrolipoyl)lysine + NAD+ <=> Enzyme N6-(lipoyl)lysine + NADH + H+ (R07618, EC 1.8.1.4). Catalysed by dihydrolipoyl dehydrogenase: lpdA (FFX45_01660).
beta-D-Glucose => beta-D-Glucose 6-phosphate. ATP + beta-D-Glucose <=> ADP + beta-D-Glucose 6-phosphate (R01600, EC 2.7.1.2). Catalysed by glucokinase: FFX45_07870; glucokinase: FFX45_06755.
alpha-D-Glucose 6-phosphate <=> beta-D-Glucose 6-phosphate (R02739, EC 5.3.1.9). Catalysed by glucose-6-phosphate isomerase: FFX45_12035.
alpha-D-Glucose 6-phosphate <=> beta-D-Fructose 6-phosphate (R02740, EC 5.3.1.9). Catalysed by glucose-6-phosphate isomerase: FFX45_12035.
Pyruvate <=> Phosphoenolpyruvate. ATP + Pyruvate + H2O <=> AMP + Phosphoenolpyruvate + Orthophosphate (R00199, EC 2.7.9.2). Catalysed by pyruvate, water dikinase: ppsA (FFX45_12280).
Acetate => Acetyl-CoA. ATP + Acetate + CoA <=> AMP + Diphosphate + Acetyl-CoA (R00235, EC 6.2.1.1). Catalysed by acetyl-CoA synthetase: acs (FFX45_01565).
Ethanol <=> Acetaldehyde. Ethanol + NAD+ <=> Acetaldehyde + NADH + H+ (R00754, EC 1.1.1.1). Catalysed by acetaldehyde dehydrogenase / alcohol dehydrogenase: adhE (FFX45_11240).

This pathway is Glycolysis / Gluconeogenesis - Thermosynechococcus sp. CL-1.
KEGG pathway thec00010
Class: Metabolism > Carbohydrate metabolism

[Modules complete in this genome]
Glycolysis, core module involving three-carbon compounds (M00002)
Glycolysis (Embden-Meyerhof pathway), glucose => pyruvate (M00001)
